One subsystem of halo_metacycmodel_100 (Halo-GEM), a genome-scale metabolic model of an organism that the file does not name: 4 reactions and 7 genes.

1. branched-chain-amino-acid aminotransferase;isoleucine transaminase;L-isoleucine:2-oxoglutarate aminotransferase, EC 2.6.1.42
   2-oxoglutarate + L-isoleucine <=> (S)-3-methyl-2-oxopentanoate + L-glutamate  (system)
   Genes: TD01GL000683

2. (S)-2-aceto-2-hydroxybutanoate synthase;acetohydroxybutanoate synthase;pyruvate:2-oxobutanoate acetaldehydetransferase (decarboxylating), EC 2.2.1.6
   2-oxobutanoate + H+ + pyruvate => (S)-2-aceto-2-hydroxybutanoate + CO2  (system)
   Genes: TD01GL003202 or TD01GL003203 or TD01GL003289

3. (R)-2,3-dihydroxy-3-methylpentanoate isomeroreductase;(R)-2,3-dihydroxy-3-methylpentanoate:NADP+ oxidoreductase (isomerizing), EC 1.1.1.86
   (S)-2-aceto-2-hydroxybutanoate + NADPH + H+ => (R)-2,3-dihydroxy-3-methylpentanoate + NADP+  (system)
   Genes: TD01GL003199

4. 2,3-dihydroxy-3-methylvalerate hydro-lyase;(R)-2,3-dihydroxy-3-methylpentanoate dehydratase;dihydroxy-acid dehydratase, EC 4.2.1.9
   (R)-2,3-dihydroxy-3-methylpentanoate => (S)-3-methyl-2-oxopentanoate + H2O  (system)
   Genes: TD01GL002565 or TD01GL002693

Genes: TD01GL002565, TD01GL002693, TD01GL000683, TD01GL003202, TD01GL003203, TD01GL003289, TD01GL003199

Subsystem: L-isoleucine biosynthesis III